One subsystem of Path2Models BMID000000142010, a genome-scale metabolic model of Rhizobium etli (strain CIAT 652): 2 reactions and 5 genes.
The model assigns no subsystems; reactions are grouped by the KEGG pathway of their KEGG reaction, so a group may be only a fragment of its pathway. Arrows are two-way because the pipeline did not curate directions.

1. Acetyl-CoA:acetyl-CoA C-acetyltransferase, EC 2.3.1.16, 2.3.1.9
   CoA + acetoacetyl-CoA(4-) ⇌ 2 acetyl-CoA(4-)  (intracellular)
   Genes: RHECIAT_CH0000631 or RHECIAT_CH0004306 or RHECIAT_PC0000019

2. (R)-3-Hydroxybutanoate:NAD+ oxidoreductase, EC 1.1.1.30
   (R)-3-hydroxybutanoate + NAD(+) ⇌ H(+) + NADH(2-) + acetoacetate  (intracellular)
   Genes: RHECIAT_CH0003282 or MetaCyc_GH4T_3281_MONOMER

Genes: RHECIAT_CH0000631, RHECIAT_CH0004306, RHECIAT_PC0000019, RHECIAT_CH0003282, MetaCyc_GH4T_3281_MONOMER

Subsystem: Synthesis and degradation of ketone bodies